Path2Models BMID000000142558: Peptidoglycan biosynthesis
Organism: Bacillus amyloliquefaciens IT-45
14 reactions and 11 genes.
The model assigns no subsystems; reactions are grouped by the KEGG pathway of their KEGG reaction, so a group may be only a fragment of its pathway. Arrows are two-way because the pipeline did not curate directions.

reaction | equation | compartment | EC | gene rule | PMID
MNXR5251_i: UDP-N-acetylmuramoyl-L-alanyl-D-glutamyl-meso-2,6-diaminoheptanedioate:D-alanyl-D-alanine ligase(ADP-forming) | H(+) + UDP-N-acetylmuramoyl-L-alanyl-D-glutamyl-6-carboxy-L-lysyl-D-alanyl-D-alanine + ADP + phosphate <-> UDP-N-acetylmuramoyl-L-alanyl-D-gamma-glutamyl-meso-2,6-diaminoheptanedioate(4-) + ATP + D-alanyl-D-alanine | intracellular | 6.3.2.10, 6.3.2.15 | KSO_017250 | -
MNXR614_i: D-alanine:D-alanine ligase (ADP-forming) | H(+) + D-alanyl-D-alanine + ADP + phosphate <-> 2 D-alanine zwitterion + ATP | intracellular | 6.3.2.4 | KSO_017255 | -
MNXR56012_i: UDP-N-acetylmuramoyl-L-alanyl-D-glutamyl-L-lysine:alanyl-D-alanine ligase (ADP-forming) | H(+) + ADP + UDP-N-acetyl-alpha-D-muramoyl-L-alanyl-gamma-D-glutamyl-L-lysyl-D-alanyl-D-alanine + phosphate <-> ATP + D-alanyl-D-alanine + UDP-N-acetylmuramoyl-L-alanyl-D-gamma-glutamyl-L-lysine(3-) | intracellular | 6.3.2.10 | KSO_017250 | -
MNXR5186_i: UDP-N-acetylmuramoyl-L-alanyl-D-glutamate:(L)-meso-2,6-diaminoheptanedioate gamma-ligase (ADP-forming) | H(+) + UDP-N-acetylmuramoyl-L-alanyl-D-gamma-glutamyl-meso-2,6-diaminoheptanedioate(4-) + ADP + phosphate <-> ATP + meso-2,6-diaminopimelic acid dizwitterion + UDP-N-acetylmuramoyl-L-alanyl-D-glutamate(4-) | intracellular | 6.3.2.13 | KSO_011845 | -
MNXR5205_i: UDP-N-acetylmuramoyl-L-alanine:D-glutamate ligase(ADP-forming) | H(+) + ADP + phosphate + UDP-N-acetylmuramoyl-L-alanyl-D-glutamate(4-) <-> UDP-N-acetylmuramoyl-L-alaninate(3-) + ATP + D-glutamate | intracellular | 6.3.2.9 | KSO_011835 | -
MNXR55986_i: UDP-N-acetylmuramate:L-alanine ligase (ADP-forming) | H(+) + UDP-N-acetylmuramoyl-L-alaninate(3-) + ADP + phosphate <-> ATP + L-alanine zwitterion + UDP-N-acetyl-alpha-D-muramate | intracellular | 6.3.2.8 | KSO_005595 | -
MNXR56251_i: UDP-N-acetylmuramate:NADP+ oxidoreductase | H(+) + NADH(2-) + UDP-N-acetyl-3-O-(1-carboxylatovinyl)-alpha-D-glucosamine <-> UDP-N-acetyl-alpha-D-muramate + NAD(+) | intracellular | 1.1.1.158 | KSO_011820 | -
MNXR55988_i: UDP-N-acetylmuramate:NADP+ oxidoreductase | H(+) + UDP-N-acetyl-3-O-(1-carboxylatovinyl)-alpha-D-glucosamine + NADPH <-> NADP(+) + UDP-N-acetyl-alpha-D-muramate | intracellular | 1.1.1.158 | KSO_011820 | -
MNXR56541_i: undecaprenyl-diphosphate phosphohydrolase | H2O + Undecaprenyl diphosphate <-> H(+) + ditrans,octacis-undecaprenyl phosphate + phosphate | intracellular | 3.6.1.27 | KSO_005050 | -
MNXR59903_i: UDPMurAc(oyl-L-Ala-D-gamma-Glu-L-Lys-D-Ala-D-Ala):undecaprenyl-phosphate phospho-N-acetylmuramoyl-pentapeptide-transferase | undecaprenyldiphosphonato-N-acetylmuramoyl-L-alanyl-D-gamma-glutamyl-L-lysyl-D-alanyl-D-alanine + UMP(2-) <-> UDP-N-acetyl-alpha-D-muramoyl-L-alanyl-gamma-D-glutamyl-L-lysyl-D-alanyl-D-alanine + ditrans,octacis-undecaprenyl phosphate | intracellular | 2.7.8.13 | KSO_011840 | -
MNXR36199_i: UDP-N-acetylmuramoyl-L-alanyl-gamma-D-glutamyl-meso-2,6-diaminopimeloyl-D-alanyl-D-alanine:undecaprenyl-phosphate phospho-N-acetylmuramoyl-pentapeptide-transferase | UDP-N-acetylmuramoyl-L-alanyl-D-glutamyl-6-carboxy-L-lysyl-D-alanyl-D-alanine + ditrans,octacis-undecaprenyl phosphate <-> N-acetylmuramoyl-L-alanyl-D-glutamyl-meso-2,6-diaminopimelyl-D-alanyl-D-alanine-diphosphoundecaprenol + UMP(2-) | intracellular | 2.7.8.13 | KSO_011840 | -
MNXR55985_i: UDP-N-acetyl-D-glucosamine:undecaprenyl-diphospho-N-acetylmuramoyl-L-alanyl-gamma-D-glutamyl-meso-2,6-diaminopimeloyl-D-alanyl-D-alanine 4-beta-N-acetylglucosaminlytransferase | H(+) + N-acetylmuramoyl-L-alanyl-D-glutamyl-meso-2,6-diaminopimelyl-D-alanyl-D-alanine-diphosphoundecaprenyl-N-acetylglucosamine + UDP <-> N-acetylmuramoyl-L-alanyl-D-glutamyl-meso-2,6-diaminopimelyl-D-alanyl-D-alanine-diphosphoundecaprenol + UDP-N-acetyl-alpha-D-glucosamine(2-) | intracellular | 2.4.1.227 | KSO_011825 | -
MNXR55980_i: Phosphoenolpyruvate:UDP-N-acetyl-D-glucosamine 1-carboxyvinyl-transferase | UDP-N-acetyl-alpha-D-glucosamine(2-) + phosphoenolpyruvate <-> UDP-N-acetyl-3-O-(1-carboxylatovinyl)-alpha-D-glucosamine + phosphate | intracellular | 2.5.1.7 | KSO_001895 or KSO_002065 | -
MNXR55984_i: UDP-N-acetyl-D-glucosamine:N-acetyl-alpha-D-muramyl(oyl-L-Ala-gamma-D-Glu-L-Lys-D-Ala-D-Ala)-diphosphoundecaprenol 4-beta-N-acetylglucosaminlytransferase | H(+) + undecaprenyldiphosphonato-N-acetyl-(N-acetylglucosaminyl)muramoyl-L-alanyl-gamma-D-glutamyl-L-lysyl-D-alanyl-D-alanine + UDP <-> undecaprenyldiphosphonato-N-acetylmuramoyl-L-alanyl-D-gamma-glutamyl-L-lysyl-D-alanyl-D-alanine + UDP-N-acetyl-alpha-D-glucosamine(2-) | intracellular | 2.4.1.227 | KSO_011825 | -